One subsystem of AA5 (Toepfer-Lab/C7-maize-syncom), a genome-scale metabolic model of an organism or community that the file does not name: 5 reactions and 3 genes.
The model file names no subsystems; reactions are grouped by the subsystem or pathway that their identifiers have in BiGG, VMH, KEGG or MetaCyc, so a group may be only a fragment of its pathway.

1. Acetyl-CoA synthase (propionate), EC 6.2.1.17
   ATP + Coenzyme A + Propionate (n-C3:0) => AMP + Propanoyl-CoA + Diphosphate  (cytosol)
   Genes: WP_079241211.1

2. PACPT_1
   Coenzyme A + Propionyladenylate <=> AMP + Propanoyl-CoA  (cytosol)
   Genes: WP_079241210.1

3. PPNDH2
   Flavin adenine dinucleotide oxidized + Propanoyl-CoA <=> Flavin adenine dinucleotide reduced + Propenoyl-CoA  (cytosol)
   Genes: WP_079240732.1

4. APAT_1
   ATP + Propionate (n-C3:0) => Diphosphate + Propionyladenylate  (cytosol)
   Genes: WP_079241210.1

5. (S)-Methylmalonate semialdehyde:NAD+ oxidoreductase (CoA-propanoylating), EC 1.2.1.27
   Coenzyme A + (S)-Methylmalonate semialdehyde + Nicotinamide adenine dinucleotide => CO2 + Nicotinamide adenine dinucleotide - reduced + Propanoyl-CoA  (cytosol)
   Genes: WP_079240732.1

Subsystem: Propanoate metabolism